A KEGG organism pathway
Organism: Xanthomonas oryzae pv. oryzae MAFF 311018 (Prokaryotes > Bacteria > other Gammaproteobacteria > Xanthomonas)
The steps and any description are KEGG's general ones. This genome's genes are matched to them by orthology.

[Reaction sequence 1]
(1) L-Tyrosine <=> 3-(4-Hydroxyphenyl)pyruvate. L-Tyrosine + 2-Oxoglutarate <=> 3-(4-Hydroxyphenyl)pyruvate + L-Glutamate (R00734, EC 2.6.1.57, 2.6.1.9). Catalysed by histidinol-phosphate aminotransferase: XOO2120, XOO1122; aromatic-amino-acid transaminase: XOO0017.
(2) 3-(4-Hydroxyphenyl)pyruvate => Homogentisate. 3-(4-Hydroxyphenyl)pyruvate + Oxygen <=> Homogentisate + CO2 (R02521, EC 1.13.11.27). Catalysed by 4-hydroxyphenylpyruvate dioxygenase: XOO3846.
(3) Homogentisate => 4-Maleylacetoacetate. Homogentisate + Oxygen <=> 4-Maleylacetoacetate (R02519, EC 1.13.11.5). Catalysed by homogentisate 1,2-dioxygenase: XOO3845.
(4) 4-Maleylacetoacetate <=> 4-Fumarylacetoacetate (R03181, EC 5.2.1.2). Catalysed by maleylacetoacetate isomerase: XOO0702.
(5) 4-Fumarylacetoacetate => Acetoacetate + Fumarate. Acetoacetate + Fumarate <=> 4-Fumarylacetoacetate + H2O (R01364, EC 3.7.1.2). Catalysed by fumarylacetoacetate (FAA) hydrolase: XOO0701.

[Further reactions]
Tyramine => 4-Hydroxyphenylacetaldehyde. Tyramine + H2O + Oxygen <=> 4-Hydroxyphenylacetaldehyde + Ammonia + Hydrogen peroxide (R02382, EC 1.4.3.4). Catalysed by monoamine oxidase: XOO1119.
3-Fumarylpyruvate => Pyruvate + Fumarate. 3-Fumarylpyruvate + H2O <=> Fumarate + Pyruvate (R01085, EC 3.7.1.20). Catalysed by fumarylpyruvate hydrolase: XOO3184.
2,4-Dihydroxyhept-2-enedioate => Succinate semialdehyde. Succinate semialdehyde + Pyruvate <=> 2,4-Dihydroxyhept-2-enedioate (R01647, EC 4.1.2.52). Catalysed by 4-hydroxy-2-oxoheptanedioate aldolase: XOO1250.
Succinate semialdehyde => Succinate. Succinate semialdehyde + NAD+ + H2O <=> Succinate + NADH + H+ (R00713, EC 1.2.1.16). Catalysed by succinate-semialdehyde dehydrogenase / glutarate-semialdehyde dehydrogenase: XOO2614.
Succinate semialdehyde => Succinate. Succinate semialdehyde + NADP+ + H2O <=> Succinate + NADPH + H+ (R00714, EC 1.2.1.16, 1.2.1.79). Catalysed by succinate-semialdehyde dehydrogenase / glutarate-semialdehyde dehydrogenase: XOO2614.
Dopamine => 3,4-Dihydroxyphenylacetaldehyde. Dopamine + H2O + Oxygen <=> 3,4-Dihydroxyphenylacetaldehyde + Ammonia + Hydrogen peroxide (R04300, EC 1.4.3.4). Catalysed by monoamine oxidase: XOO1119.
3-Methoxytyramine => 3-Methoxy-4-hydroxyphenylacetaldehyde. 3-Methoxytyramine + H2O + Oxygen <=> 3-Methoxy-4-hydroxyphenylacetaldehyde + Hydrogen peroxide + Ammonia (R04890, EC 1.4.3.4). Catalysed by monoamine oxidase: XOO1119.
L-Noradrenaline => 3,4-Dihydroxymandelaldehyde. L-Noradrenaline + H2O + Oxygen <=> 3,4-Dihydroxymandelaldehyde + Ammonia + Hydrogen peroxide (R02532, EC 1.4.3.4). Catalysed by monoamine oxidase: XOO1119.
L-Normetanephrine => 3-Methoxy-4-hydroxyphenylglycolaldehyde. L-Normetanephrine + H2O + Oxygen <=> 3-Methoxy-4-hydroxyphenylglycolaldehyde + Ammonia + Hydrogen peroxide (R04893, EC 1.4.3.4). Catalysed by monoamine oxidase: XOO1119.
L-Adrenaline => 3,4-Dihydroxymandelaldehyde. L-Adrenaline + H2O + Oxygen <=> 3,4-Dihydroxymandelaldehyde + Methylamine + Hydrogen peroxide (R02919, EC 1.4.3.4). Catalysed by monoamine oxidase: XOO1119.
L-Metanephrine => 3-Methoxy-4-hydroxyphenylglycolaldehyde. L-Metanephrine + H2O + Oxygen <=> 3-Methoxy-4-hydroxyphenylglycolaldehyde + Hydrogen peroxide + Methylamine (R04894, EC 1.4.3.4). Catalysed by monoamine oxidase: XOO1119.
3,4-Dihydroxyphenylethyleneglycol <=> 3,4-Dihydroxymandelaldehyde. 3,4-Dihydroxyphenylethyleneglycol + NAD+ <=> 3,4-Dihydroxymandelaldehyde + NADH + H+ (R04880, EC 1.1.1.1). Catalysed by alcohol dehydrogenase: XOO4231, XOO1325, XOO1423; S-(hydroxymethyl)glutathione dehydrogenase / alcohol dehydrogenase: XOO3647.

Name of this pathway: Tyrosine metabolism - Xanthomonas oryzae pv. oryzae MAFF 311018
KEGG pathway xom00350
Class: Metabolism > Amino acid metabolism

[Modules complete in this genome]
Tyrosine degradation, tyrosine => homogentisate (M00044)
